A KEGG organism pathway
Organism: Burkholderia thailandensis 2003015869 (Prokaryotes > Bacteria > Betaproteobacteria > Burkholderia)
Projected from a reference pathway through KEGG orthologs, so not all of it need apply to this organism.

Reactions:
* trans,trans-Farnesyl diphosphate => Presqualene diphosphate. 2 trans,trans-Farnesyl diphosphate <=> Diphosphate + Presqualene diphosphate (R00702, EC 2.5.1.21). Catalysed by farnesyl-diphosphate farnesyltransferase: DR62_4674.
* Presqualene diphosphate => Squalene. Presqualene diphosphate + NADPH + H+ <=> Diphosphate + Squalene + NADP+ (R02872, EC 2.5.1.21). Catalysed by farnesyl-diphosphate farnesyltransferase: DR62_4674.
* Squalene <=> Diploptene (R07322, EC 5.4.99.17). Catalysed by squalene-hopene/tetraprenyl-beta-curcumene cyclase: DR62_4873.
* Squalene => Diplopterol. Squalene + H2O <=> Diplopterol (R07323, EC 4.2.1.129). Catalysed by squalene-hopene/tetraprenyl-beta-curcumene cyclase: DR62_4873.

The pathway described above: Sesquiterpenoid and triterpenoid biosynthesis - Burkholderia thailandensis 2003015869
KEGG pathway btha00909
Class: Metabolism > Metabolism of terpenoids and polyketides
